Thiamine metabolism in an organism or community that the file does not name
Subsystem of SRR9205940.asm1 (Gibbons-Lab/2021_microbiome_course_data), a genome-scale metabolic model of an organism or community that the file does not name. It holds 3 reactions and 2 genes.
The model file names no subsystems; reactions are grouped by the subsystem or pathway that their identifiers have in BiGG, VMH, KEGG or MetaCyc, so a group may be only a fragment of its pathway.

1. 4 amino 5 hydroxymethyl 2 methylpyrimidine synthetase
   5-amino-1-(5-phospho-D-ribosyl)imidazole + 2 H+ => 4-Amino-5-hydroxymethyl-2-methylpyrimidine + Glycolaldehyde + Phosphate  (cytosol)
   Genes: k141_12_58
   MetaNetX MNXR95632

2. Thiazole synthesis from xylulose
   L-Cysteine + 1-deoxy-D-xylulose + Oxidized ferredoxin + L-Tyrosine => 4-Hydroxy-benzyl alcohol + 4-Methyl-5-(2-hydroxyethyl)-thiazole + CO2 + Reduced ferredoxin + H2O + 2 H+ + Ammonium + Pyruvate  (cytosol)
   Genes: k141_12_59
   MetaNetX MNXR104863

3. Thiaminase, EC 3.5.99.2
   H2O + Thiamin => 4-Amino-5-hydroxymethyl-2-methylpyrimidine + 4-Methyl-5-(2-hydroxyethyl)-thiazole + H+  (cytosol)
   MetaNetX MNXR138876

Genes: k141_12_58, k141_12_59